463025.4 (emmamglass/ProbioticsAndWomensHealth): Fatty Acid Degradation
Organism: Bordetella bronchialis
10 reactions and 51 genes.
The model file names no subsystems; reactions are grouped by the subsystem or pathway that their identifiers have in BiGG, VMH, KEGG or MetaCyc, so a group may be only a fragment of its pathway.
The model names genes by KEGG entries, such as lfu:HR49_11570. These are probably homologs, not this organism's own genes.

1. primary_alcohol:NAD+ oxidoreductase, EC 1.1.1.1, 1.1.1.71
   1-Alcohol + NAD <=> NADH + H+ + RCHO  (cytosol)
   Genes: lfu:HR49_11570 or bxe:Bxe_C1266 or bhz:ACR54_02022 or nen:NCHU2750_03280 or bbro:BAU06_13590 or bbro:BAU06_19255 or bbro:BAU06_00940 or rle:pRL100135 or reh:H16_B1699 or bxe:Bxe_B2357 or rle:RL3344 or esi:Exig_1536 or rle:pRL120602 or acac:EYQ97_13520 or sli:Slin_4200 or bxe:Bxe_B1066

2. Aldehyde:NAD+ oxidoreductase, EC 1.2.1.3, 1.2.1.5
   H2O + NAD + RCHO <=> Fatty acid + NADH + 2 H+  (cytosol)
   Genes: psul:AU252_01555 or bbro:BAU06_00435 or cnc:CNE_BB1p05400

3. Butanoyl-CoA:oxygen 2-oxidoreductase, EC 1.3.3.6, 1.3.8.1, 1.3.99.-
   Butyryl-CoA + FAD <=> Crotonyl-CoA + FADH2  (cytosol)
   Genes: bbro:BAU06_23520 or rbm:TEF_15525 or boz:DBV39_08730 or bbro:BAU06_22790 or ppan:ESD82_07960 or fnu:FN1424 or bbro:BAU06_19535 or bbro:BAU06_00060 or chel:AL346_13345 or bmb:BruAb1_1314

4. Probable Enoyl-Coa Hydratase/Isomerase, EC 4.2.1.-, 4.2.1.17, 4.2.1.55
   Crotonyl-CoA + H2O <=> (S)-3-Hydroxybutyryl-CoA  (cytosol)
   Genes: vpd:VAPA_2c00450 or bbro:BAU06_17105 or bfz:BAU07_22290 or mgro:FZ046_13345 or bbro:BAU06_23680 or bbro:BAU06_13375 or mesp:C1M53_19125 or dex:HWD60_13890 or bbro:BAU06_13320 or lyg:C1N55_15560 or gjf:M493_13920 or axo:NH44784_061271 or bic:LMTR13_34385 or bbro:BAU06_06035 or bgm:CAL15_10890

5. Long-Chain-3-Hydroxyacyl-Coa Dehydrogenase, EC 1.1.1.211, 1.1.1.35
   NAD + (S)-3-Hydroxybutyryl-CoA <=> NADH + H+ + Acetoacetyl-CoA  (cytosol)
   Genes: malu:KU6B_13460 or bbro:BAU06_24885

6. Acetyl-Coa C-Acyltransferase, Putative / 3-Ketoacyl-Coa Thiolase, Putative, EC 2.3.1.9
   2 Acetyl-CoA <=> CoA + Acetoacetyl-CoA  (cytosol)
   Genes: reh:H16_A2148 or bbro:BAU06_04175 or bbro:BAU06_00520 or bbro:BAU06_08325

7. Glutaryl-CoA:(acceptor) 2,3-oxidoreductase (decarboxylating), EC 1.3.99.7
   FAD + H+ + Glutaryl-CoA <=> CO2 + Crotonyl-CoA + FADH2  (cytosol)
   Genes: bbro:BAU06_05230

8. Lauroyl-CoA:(acceptor) 2,3-oxidoreductase, EC 1.3.3.6, 1.3.99.-, 1.3.99.13
   FADH2 + (2E)-Dodecenoyl-CoA => Lauroyl-CoA + FAD  (cytosol)
   Genes: bbro:BAU06_23520 or rbm:TEF_15525 or boz:DBV39_08730 or bbro:BAU06_22790 or bbro:BAU06_19535 or bbro:BAU06_00060 or chel:AL346_13345

9. Octanoyl-CoA:oxygen 2-oxidoreductase, EC 1.3.3.6, 1.3.99.-, 1.3.99.13
   FADH2 + (2E)-Octenoyl-CoA => Octanoyl-CoA + FAD  (cytosol)
   Genes: bbro:BAU06_23520 or rbm:TEF_15525 or boz:DBV39_08730 or bbro:BAU06_22790 or bbro:BAU06_19535 or bbro:BAU06_00060 or chel:AL346_13345

10. Decanoyl-CoA:(acceptor) 2,3-oxidoreductase, EC 1.3.3.6, 1.3.99.-, 1.3.99.13
   FADH2 + (2E)-Decenoyl-CoA => Decanoyl-CoA + FAD  (cytosol)
   Genes: bbro:BAU06_23520 or rbm:TEF_15525 or boz:DBV39_08730 or bbro:BAU06_22790 or bbro:BAU06_19535 or bbro:BAU06_00060 or chel:AL346_13345

Genes: lfu:HR49_11570, bxe:Bxe_C1266, bhz:ACR54_02022, nen:NCHU2750_03280, bbro:BAU06_13590, bbro:BAU06_19255, bbro:BAU06_00940, rle:pRL100135, reh:H16_B1699, bxe:Bxe_B2357, rle:RL3344, esi:Exig_1536, rle:pRL120602, acac:EYQ97_13520, sli:Slin_4200, bxe:Bxe_B1066, vpd:VAPA_2c00450, bbro:BAU06_17105, bfz:BAU07_22290, mgro:FZ046_13345, bbro:BAU06_23680, bbro:BAU06_13375, mesp:C1M53_19125, dex:HWD60_13890, bbro:BAU06_13320, lyg:C1N55_15560, gjf:M493_13920, axo:NH44784_061271, bic:LMTR13_34385, bbro:BAU06_06035, bgm:CAL15_10890, bbro:BAU06_23520, rbm:TEF_15525, boz:DBV39_08730, bbro:BAU06_22790, ppan:ESD82_07960, fnu:FN1424, bbro:BAU06_19535, bbro:BAU06_00060, chel:AL346_13345, bmb:BruAb1_1314, reh:H16_A2148, bbro:BAU06_04175, bbro:BAU06_00520, bbro:BAU06_08325, psul:AU252_01555, bbro:BAU06_00435, cnc:CNE_BB1p05400, malu:KU6B_13460, bbro:BAU06_24885, bbro:BAU06_05230